Pyrimidine synthesis in Staphylococcus aureus M0877
Subsystem of AGORA2 Staphylococcus aureus M0877, a genome-scale metabolic model of Staphylococcus aureus M0877, version 2.01. It holds 23 reactions and 14 genes.

- 2 ATP + L-glutamine + H2O + Bicarbonate → 2 ADP + Carbamoyl phosphate + L-glutamate + 2 H+ + phosphate in the cytosol. Carbamoyl-Phosphate Synthase (Glutamine-Hydrolysing) (EC 6.3.5.5), encoded by 1213730.3.1974_1.peg or 1213730.3.1975_4.peg. Rhea 18636; KEGG R00575; MetaNetX MNXR96485.
- L-aspartate + Carbamoyl phosphate → N-Carbamoyl-L-aspartate + H+ + phosphate in the cytosol. aspartate carbamoyltransferase (EC 2.1.3.2), encoded by 1213730.3.1977_5.peg. Rhea 20016; KEGG R01397; MetaNetX MNXR96080.
- (S)-dihydroorotate + H2O ⇌ N-Carbamoyl-L-aspartate + H+ in the cytosol. Dihydroorotase (EC 3.5.2.3), encoded by 1213730.3.1976_6.peg. Rhea 24299; KEGG R01993; MetaNetX MNXR97428.
- ATP + L-glutamine + H2O + UTP → ADP + CTP + L-glutamate + 2 H+ + phosphate in the cytosol. CTP Synthase (Glutamine) (EC 6.3.4.2), encoded by 1213730.3.1067_19.peg. Rhea 26429; KEGG R00573; MetaNetX MNXR96945.
- (S)-dihydroorotate + Ubiquinone-8 → Orotate + Ubiquinol-8 in the cytosol. dihydoorotic acid dehydrogenase (quinone8) (EC 1.3.5.2), encoded by 1213730.3.621_7.peg. MetaNetX MNXR68704.
- Orotate + 5-Phospho-alpha-D-ribose 1-diphosphate → Orotidine 5-phosphate + Diphosphate in the cytosol. Orotidine-5-phosphate pyrophosphate phosphoribosyltransferase (EC 2.4.2.10), encoded by 1213730.3.1972_13.peg. MetaNetX MNXR69599.
- H+ + Orotidine 5-phosphate → CO2 + UMP in the cytosol. Orotidine-5-Phosphate Decarboxylase (EC 4.1.1.23), encoded by 1213730.3.1973_14.peg. Rhea 11599; KEGG R00965; MetaNetX MNXR102190.
- (S)-dihydroorotate + Menaquinone 8 → Menaquinol 8 + Orotate in the cytosol. dihydroorotic acid (menaquinone-8) (EC 1.3.5.2), encoded by 1213730.3.621_7.peg. MetaNetX MNXR26702.
- ATP + Uridine → ADP + H+ + UMP in the cytosol. Uridine Kinase (ATP:Uridine) (EC 2.7.1.213, 2.7.1.48), encoded by B466_RS11825. KEGG R00964; MetaNetX MNXR105162.
- Cytidine + dCTP → CMP + dCDP + H+ in the cytosol. cytidine kinase (dCTP:Cytidine) (EC 2.7.1.48), encoded by B466_RS11825. MetaNetX MNXR73903.
- Cytidine + dUTP → CMP + dUDP + H+ in the cytosol. cytidine kinase (dUTP:Cytidine) (EC 2.7.1.48), encoded by B466_RS11825. MetaNetX MNXR73904.
- Cytidine + dATP → CMP + dADP + H+ in the cytosol. cytidine kinase (dATP:Cytidine) (EC 2.7.1.48), encoded by B466_RS11825. MetaNetX MNXR59265.
- Cytidine + dGTP → CMP + dGDP + H+ in the cytosol. cytidine kinase (dGTP:Cytidine) (EC 2.7.1.48), encoded by B466_RS11825. MetaNetX MNXR73843.
- Cytidine + dTTP → CMP + dTDP + H+ in the cytosol. cytidine kinase (dTTP:Cytidine) (EC 2.7.1.48), encoded by B466_RS11825. MetaNetX MNXR73844.
- GTP + Uridine → GDP + H+ + UMP in the cytosol. uridine kinase (GTP:Uridine) (EC 2.7.1.48), encoded by B466_RS11825. KEGG R00968; MetaNetX MNXR105163.
- ITP(3-) + Uridine → H+ + IDP(3-) + UMP in the cytosol. uridine kinase (ITP:Uridine) (EC 2.7.1.48), encoded by B466_RS11825. KEGG R00970; MetaNetX MNXR105164.
- Uridine + UTP → H+ + UDP + UMP in the cytosol. uridine kinase (UTP:Uridine) (EC 2.7.1.48), encoded by B466_RS11825. MetaNetX MNXR73712.
- dCTP + Uridine → dCDP + H+ + UMP in the cytosol. uridine kinase (dCTP:Uridine) (EC 2.7.1.48), encoded by B466_RS11825. MetaNetX MNXR73895.
- dUTP + Uridine → dUDP + H+ + UMP in the cytosol. uridine kinase (dUTP:Uridine) (EC 2.7.1.48), encoded by B466_RS11825. MetaNetX MNXR73896.
- dATP + Uridine → dADP + H+ + UMP in the cytosol. uridine kinase (dATP:Uridine) (EC 2.7.1.48), encoded by B466_RS11825. MetaNetX MNXR59266.
- dGTP + Uridine → dGDP + H+ + UMP in the cytosol. uridine kinase (dGTP:Uridine) (EC 2.7.1.48), encoded by B466_RS11825. MetaNetX MNXR73814.
- dTTP + Uridine → dTDP + H+ + UMP in the cytosol. uridine kinase (dTTP:Uridine) (EC 2.7.1.48), encoded by B466_RS11825. MetaNetX MNXR73845.
- alpha-D-Ribose 5-phosphate + uracil ⇌ H2O + Pseudouridine 5-phosphate in the cytosol. yUMP synthetase (EC 4.2.1.70), encoded by (B466_RS08860 and B466_RS13520) or (unknown gene and B466_RS13885 and B466_RS12385 and B466_RS11170 and unknown genes. MetaNetX MNXR70083.

Genes: 1213730.3.1977_5.peg, 1213730.3.1974_1.peg, 1213730.3.1975_4.peg, 1213730.3.1067_19.peg, 1213730.3.621_7.peg, 1213730.3.1976_6.peg, 1213730.3.1973_14.peg, 1213730.3.1972_13.peg, B466_RS11825, B466_RS08860, B466_RS13520, B466_RS13885, B466_RS12385, B466_RS11170